One subsystem of L_lactis_310 (DriesClose/Validation-PaRMMoSaHN), a genome-scale metabolic model of an organism or community that the file does not name: 38 reactions and 19 genes.

1. ATP phosphohydrolase (protein-secreting), EC 7.1.2.2, 3.6.3.14
   H2O + ATP => Phosphate + H+ + ADP  (cytosol)
   Genes: (MAHDIM_10025 and MAHDIM_10035) or MAHDIM_01640 or MAHDIM_01930 or MAHDIM_01935 or MAHDIM_02195 or MAHDIM_02200 or MAHDIM_04320 or MAHDIM_05785 or MAHDIM_05940 or MAHDIM_07255 or MAHDIM_07260 or MAHDIM_09680 or MAHDIM_09685 or MAHDIM_10005 or MAHDIM_10190
   KEGG R00086; MetaNetX MNXR96131

2. UDP phosphohydrolase, EC 3.6.1.6
   H2O + UDP => Phosphate + 2 H+ + UMP  (cytosol)
   Genes: MAHDIM_05940
   KEGG R00155; MetaNetX MNXR101931

3. Uridine 5'-monophosphate phosphohydrolase, EC 3.1.3.5
   H2O + UMP => Phosphate + Uridine  (cytosol)
   Genes: MAHDIM_06510 or MAHDIM_08245
   KEGG R00963; MetaNetX MNXR102032

4. UTP phosphohydrolase, EC 3.6.1.15
   H2O + UTP => Phosphate + H+ + UDP  (cytosol)
   Genes: MAHDIM_05940
   KEGG R00159; MetaNetX MNXR101933

5. Adenosine 5'-monophosphate phosphohydrolase, EC 3.1.3.5
   H2O + AMP => Phosphate + Adenosine  (cytosol)
   Genes: MAHDIM_06510 or MAHDIM_08245
   KEGG R00183; MetaNetX MNXR102037

6. GDP phosphohydrolase, EC 3.6.1.6
   H2O + GDP => Phosphate + 2 H+ + GMP  (cytosol)
   Genes: MAHDIM_05940
   KEGG R00328; MetaNetX MNXR101928

7. Guanosine 5'-monophosphate phosphohydrolase, EC 3.1.3.5
   H2O + GMP => Phosphate + Guanosine  (cytosol)
   Genes: MAHDIM_06510 or MAHDIM_08245
   KEGG R01227; MetaNetX MNXR100381

8. GTP phosphohydrolase (vesicle-releasing), EC 3.6.1.15
   H2O + GTP => Phosphate + H+ + GDP  (cytosol)
   Genes: MAHDIM_05940
   KEGG R00335; MetaNetX MNXR102043

9. Cytidine-5'-monophosphate phosphohydrolase, EC 3.1.3.5
   H2O + CMP => Phosphate + Cytidine  (cytosol)
   Genes: MAHDIM_06510 or MAHDIM_08245
   KEGG R00511; MetaNetX MNXR102034

10. UTP:ammonia ligase(ADP-forming), EC 6.3.4.2
   ATP + NH3 + UTP => Phosphate + 2 H+ + ADP + CTP  (cytosol)
   Genes: MAHDIM_02845
   KEGG R00571; MetaNetX MNXR96944

11. CTP phosphohydrolase, EC 3.6.1.15
   H2O + CTP => Phosphate + H+ + CDP  (cytosol)
   Genes: MAHDIM_05940
   KEGG R00569; MetaNetX MNXR102045

12. CDP phosphohydrolase, EC 3.6.1.6
   H2O + CDP => Phosphate + 2 H+ + CMP  (cytosol)
   Genes: MAHDIM_05940
   KEGG R00514; MetaNetX MNXR96559

13. UTP:L-glutamine amido-ligase (ADP-forming), EC 6.3.4.2
   H2O + ATP + L-Glutamine + UTP => Phosphate + 2 H+ + ADP + L-Glutamate + CTP  (cytosol)
   Genes: MAHDIM_02845
   KEGG R00573; MetaNetX MNXR96945

14. Thiamin diphosphate phosphohydrolase, EC 3.6.1.15
   H2O + TPP => Phosphate + 2 H+ + Thiamine phosphate  (cytosol)
   Genes: MAHDIM_05940
   KEGG R00615; MetaNetX MNXR104756

15. ITP phosphohydrolase, EC 3.6.1.15
   H2O + ITP => Phosphate + H+ + IDP  (cytosol)
   Genes: MAHDIM_05940
   KEGG R00719; MetaNetX MNXR100892

16. IDP phosphohydrolase, EC 3.6.1.6
   H2O + IDP => Phosphate + 2 H+ + IMP  (cytosol)
   Genes: MAHDIM_05940
   KEGG R00961; MetaNetX MNXR100807

17. Inosine 5'-monophosphate phosphohydrolase, EC 3.1.3.5
   H2O + IMP => Phosphate + Inosine  (cytosol)
   Genes: MAHDIM_06510 or MAHDIM_08245
   KEGG R01126; MetaNetX MNXR102030

18. 2'-Deoxyadenosine 5'-monophosphate phosphohydrolase, EC 3.1.3.5
   H2O + dAMP => Phosphate + Deoxyadenosine  (cytosol)
   Genes: MAHDIM_06510 or MAHDIM_08245
   KEGG R02088; MetaNetX MNXR102036

19. 2'-Deoxyuridine 5'-monophosphate phosphohydrolase, EC 3.1.3.5
   H2O + dUMP => Phosphate + Deoxyuridine  (cytosol)
   Genes: MAHDIM_06510 or MAHDIM_08245
   KEGG R02102; MetaNetX MNXR102028

20. NTP phosphohydrolase, EC 3.6.1.15
   H2O + NTP => Phosphate + H+ + NDP  (cytosol)
   Genes: MAHDIM_05940
   KEGG R02319; MetaNetX MNXR107440

21. Nicotinamide ribonucleotide phosphohydrolase, EC 3.1.3.5
   H2O + Nicotinamide ribonucleotide => Phosphate + N-Ribosylnicotinamide  (cytosol)
   Genes: MAHDIM_06510 or MAHDIM_08245
   KEGG R02323; MetaNetX MNXR101970

22. dUTP nucleotidohydrolase, EC 3.6.1.15
   H2O + dUTP => Phosphate + H+ + dUDP  (cytosol)
   Genes: MAHDIM_05940
   KEGG R02330; MetaNetX MNXR102047

23. Xanthosine 5'-phosphate phosphohydrolase, EC 3.1.3.5
   H2O + XMP => Phosphate + Xanthosine  (cytosol)
   Genes: MAHDIM_06510 or MAHDIM_08245
   KEGG R02719; MetaNetX MNXR102029

24. Nicotinate D-ribonucleotide phosphohydrolase, EC 3.1.3.5
   H2O + Nicotinate ribonucleotide => Phosphate + Nicotinate D-ribonucleoside  (cytosol)
   Genes: MAHDIM_06510 or MAHDIM_08245
   KEGG R03346; MetaNetX MNXR102027

25. 5'-ribonucleotide phosphohydrolase, EC 3.1.3.5
   H2O + 5'-Ribonucleotide => Phosphate + H+ + Ribonucleoside  (cytosol)
   Genes: MAHDIM_06510 or MAHDIM_08245
   KEGG R07297; MetaNetX MNXR110972

26. 5'-nucleotidase (dIMP), EC 3.1.3.5
   H2O + dIMP => Phosphate + Deoxyinosine  (cytosol)
   Genes: MAHDIM_06510 or MAHDIM_08245

27. nucleoside-triphosphatase (dITP), EC 3.6.1.15
   H2O + dITP => Phosphate + H+ + dIDP  (cytosol)
   Genes: MAHDIM_05940

28. nucleoside-triphosphatase (XTP), EC 3.6.1.15
   H2O + XTP => Phosphate + H+ + XDP  (cytosol)
   Genes: MAHDIM_05940
   MetaNetX MNXR102041

29. nucleoside triphosphate phosphohydrolase, EC 3.6.1.15
   H2O + dGTP => Phosphate + H+ + dGDP  (cytosol)
   Genes: MAHDIM_05940
   MetaNetX MNXR102044

30. NDPase, EC 3.6.1.6
   H2O + dGDP => Phosphate + 2 H+ + dGMP  (cytosol)
   Genes: MAHDIM_05940
   MetaNetX MNXR101929

31. 2'-Deoxyguanosine 5'-monophosphate phosphohydrolase, EC 3.1.3.5
   H2O + dGMP => Phosphate + Deoxyguanosine  (cytosol)
   Genes: MAHDIM_06510 or MAHDIM_08245
   KEGG R01968; MetaNetX MNXR102038

32. nucleoside triphosphate phosphohydrolase, EC 3.6.1.15
   H2O + dATP => Phosphate + H+ + dADP  (cytosol)
   Genes: MAHDIM_05940
   MetaNetX MNXR102042

33. nucleoside triphosphate phosphohydrolase, EC 3.6.1.15
   H2O + dCTP => Phosphate + H+ + dCDP  (cytosol)
   Genes: MAHDIM_05940
   MetaNetX MNXR102046

34. dCDP nucleotidohydrolase, EC 3.6.1.6
   H2O + dCDP => Phosphate + 2 H+ + dCMP  (cytosol)
   Genes: MAHDIM_05940
   KEGG R01667; MetaNetX MNXR101930

35. 2'-Deoxycytidine 5'-monophosphate phosphohydrolase, EC 3.1.3.5
   H2O + dCMP => Phosphate + Deoxycytidine  (cytosol)
   Genes: MAHDIM_06510 or MAHDIM_08245
   KEGG R01664; MetaNetX MNXR102033

36. NUCLEOSIDE-TRIPHOSPHATASE-RXN, EC 3.6.1.15
   H2O + TTP => Phosphate + H+ + dTDP  (cytosol)
   Genes: MAHDIM_05940

37. dTDP phosphohydrolase, EC 3.6.1.6
   H2O + dTDP => Phosphate + 2 H+ + dTMP  (cytosol)
   Genes: MAHDIM_05940
   KEGG R02092; MetaNetX MNXR97807

38. Thymidylate 5'-phosphohydrolase, EC 3.1.3.5
   H2O + dTMP => Phosphate + Thymidine  (cytosol)
   Genes: MAHDIM_06510 or MAHDIM_08245
   KEGG R01569; MetaNetX MNXR102035

Genes: MAHDIM_10025, MAHDIM_10035, MAHDIM_01640, MAHDIM_01930, MAHDIM_01935, MAHDIM_02195, MAHDIM_02200, MAHDIM_04320, MAHDIM_05785, MAHDIM_05940, MAHDIM_07255, MAHDIM_07260, MAHDIM_09680, MAHDIM_09685, MAHDIM_10005, MAHDIM_10190, MAHDIM_06510, MAHDIM_08245, MAHDIM_02845

Subsystem: UTP and CTP dephosphorylation I